bin13_IDBA_re-assembly_contigs.fa_assembly.RAST.mdl (vicru93/Community-scale-metabolic-modelling-in-AD): Valine, leucine and isoleucine degradation
Organism: an organism or community that the file does not name
5 reactions and 8 genes.
The model file names no subsystems; reactions are grouped by the subsystem or pathway that their identifiers have in BiGG, VMH, KEGG or MetaCyc, so a group may be only a fragment of its pathway.

reaction | equation | compartment | EC | gene rule | PMID
L-Isoleucine:2-oxoglutarate aminotransferase | 2-Oxoglutarate + L-Isoleucine <-> L-Glutamate + 3MOP | cytosol | 2.6.1.42 | bin13_IDBA_re-assembly_contigs.fa_assembly.RAST.CDS.292 and bin13_IDBA_re-assembly_contigs.fa_assembly.RAST.CDS.292_mRNA | -
L-Valine:2-oxoglutarate aminotransferase | 2-Oxoglutarate + L-Valine <-> L-Glutamate + 3-Methyl-2-oxobutanoate | cytosol | 2.6.1.6, 2.6.1.42 | bin13_IDBA_re-assembly_contigs.fa_assembly.RAST.CDS.292 and bin13_IDBA_re-assembly_contigs.fa_assembly.RAST.CDS.292_mRNA | -
L-Leucine:2-oxoglutarate aminotransferase | 2-Oxoglutarate + L-Leucine <-> L-Glutamate + 4MOP | cytosol | 2.6.1.67, 2.6.1.6, 2.6.1.42 | bin13_IDBA_re-assembly_contigs.fa_assembly.RAST.CDS.292 and bin13_IDBA_re-assembly_contigs.fa_assembly.RAST.CDS.292_mRNA | -
(R)-Methylmalonyl-CoA CoA-carbonylmutase | Succinyl-CoA -> L-methylmalonyl-CoA | cytosol | 5.4.99.2 | bin13_IDBA_re-assembly_contigs.fa_assembly.RAST.CDS.507_mRNA and bin13_IDBA_re-assembly_contigs.fa_assembly.RAST.CDS.508 and bin13_IDBA_re-assembly_contigs.fa_assembly.RAST.CDS.508_mRNA and bin13_IDBA_re-assembly_contigs.fa_assembly.RAST.CDS.507 | -
acetyl-CoA:propanoyl-CoA 2-C-acetyltransferase | Acetyl-CoA + Propionyl-CoA <-> CoA + 2-Methylacetoacetyl-CoA | cytosol | 2.3.1.16, 2.3.1.9 | bin13_IDBA_re-assembly_contigs.fa_assembly.RAST.CDS.2344 and bin13_IDBA_re-assembly_contigs.fa_assembly.RAST.CDS.1178 | -